M_xanthus_model_V5 (BondonMickael/M_xanthus-E_coli-Predation): Glycine, serine and threonine metabolism
Organism: an organism or community that the file does not name
26 reactions and 49 genes.
The model file names no subsystems; reactions are grouped by the subsystem or pathway that their identifiers have in BiGG, VMH, KEGG or MetaCyc, so a group may be only a fragment of its pathway.

reaction | equation | compartment | EC | gene rule | PMID
rxn00337_c: ATP:L-aspartate 4-phosphotransferase | L-Aspartate + ATP <-> 4-Phospho-L-aspartate + ADP | cytosol | 2.7.2.4 | MXAN_2278 and MXAN_3466 and MXAN_4877 and MXAN_0971 | -
rxn01643_c: L-Aspartate-4-semialdehyde:NADP+ oxidoreductase (phosphorylating) | 4-Phospho-L-aspartate + H+ + NADPH -> L-Aspartate4-semialdehyde + NADP + Phosphate | cytosol | 1.2.1.11 | MXAN_3050 | -
rxn01301_c: L-Homoserine:NAD+ oxidoreductase | L-Homoserine + NAD <-> L-Aspartate4-semialdehyde + H+ + NADH | cytosol | 1.1.1.3 | MXAN_2278 and MXAN_0971 | -
rxn01302_c: L-Homoserine:NADP+ oxidoreductase | L-Homoserine + NADP <-> L-Aspartate4-semialdehyde + H+ + NADPH | cytosol | 1.1.1.3 | MXAN_2278 and MXAN_0971 | -
rxn01102_c: ATP:(R)-glycerate 3-phosphotransferase | ATP + Glycerate -> 3-Phosphoglycerate + ADP + H+ | cytosol | 2.7.1.31 | MXAN_5570 | -
rxn01101_c: 3-Phospho-D-glycerate:NAD+ 2-oxidoreductase | 3-Phosphoglycerate + NAD <-> 3-Phosphonooxypyruvate + H+ + NADH | cytosol | 1.1.1.95 | MXAN_6356 | -
rxn02914_c: 3-Phosphoserine:2-oxoglutarate aminotransferase | 2-Oxoglutarate + phosphoserine <-> 3-Phosphonooxypyruvate + L-Glutamate | cytosol | 2.6.1.52 | MXAN_4948 | -
rxn00433_c: Sarcosine:oxygen oxidoreductase (demethylating) | H2O + O2 + Sarcosine -> Formaldehyde + Glycine + H2O2 | cytosol | 1.5.3.1 | MXAN_3963 or MXAN_3962 | -
rxn00692_c: 5,10-Methylenetetrahydrofolate:glycine hydroxymethyltransferase | Glycine + H2O + 5-10-Methylenetetrahydrofolate <-> L-Serine + Tetrahydrofolate | cytosol | 2.1.2.1 | MXAN_4766 | -
rxn00165_c: L-serine ammonia-lyase | L-Serine -> NH3 + Pyruvate | cytosol | 4.3.1.17, 4.3.1.19 | MXAN_5874 or MXAN_5874 or MXAN_6186 or MXAN_6166 | -
rxn01964_c: L-serine hydro-lyase [adding 1-C-(indol-3-yl)glycerol 3-phosphate; L-tryptophan and glyceraldehyde-3-phosphate-forming] [c] | Indoleglycerol phosphate + L-Serine <-> Glyceraldehyde3-phosphate + H2O + L-Tryptophan | cytosol | 4.2.1.20 | MXAN_0059 and MXAN_0881 and MXAN_6577 and MXAN_5414 and MXAN_6065 and MXAN_6066 | -
rxn15167_c: L-serine hydro-lyase (adding homocysteine; L-cystathionine-forming) [c] | Homocysteine + L-Serine <-> L-Cystathionine + H2O | cytosol | 4.2.1.22 | MXAN_2041 and MXAN_4171 | -
rxn06600_c: S-aminomethyldihydrolipoylprotein:(6S)-tetrahydrofolate aminomethyltransferase (ammonia-forming) [c] | S-Aminomethyldihydrolipoylprotein + Tetrahydrofolate -> Dihydrolipolprotein + 5-10-Methylenetetrahydrofolate + NH3 | cytosol | 2.1.2.10 | MXAN_3040 and MXAN_3041 | -
rxn06493_c: dihydrolipoylprotein:NAD+ oxidoreductase | Dihydrolipolprotein + NAD <-> H+ + Lipoylprotein + NADH | cytosol | 1.8.1.4 | MXAN_4219 | -
rxn06377_c: glycine:lipoylprotein oxidoreductase (decarboxylating and acceptor-aminomethylating) [c] | Glycine + H+ + Lipoylprotein <-> S-Aminomethyldihydrolipoylprotein + CO2 | cytosol | 1.4.4.2 | MXAN_3042 | -
rxn00269_c: glycine:oxygen oxidoreductase (deaminating) [c] | Glycine + H2O + O2 -> Glyoxalate + H2O2 + NH3 | cytosol | 1.4.3.3, 1.4.3.19, 1.4.3.2 | (MXAN_4550 and MXAN_4231) or MXAN_6200 | -
rxn00541_c: L-threonine acetaldehyde-lyase (glycine-forming) [c] | L-Threonine <-> Acetaldehyde + Glycine | cytosol | 4.1.2.5 | MXAN_1432 | -
rxn04142_c: L-Allothreonine acetaldehyde-lyase | L-Allothreonine <-> Acetaldehyde + Glycine | cytosol | 4.1.2.49, 4.1.2.5, 4.1.2.48 | MXAN_1432 | -
rxn00274_c: Acetyl-CoA:glycine C-acetyltransferase [c] | Acetyl-CoA + Glycine <-> L-2-Amino-acetoacetate + CoA | cytosol | 2.3.1.29 | MXAN_0841 | -
rxn01833_c: Aminoacetone:oxygen oxidoreductase(deaminating)(flavin-containing) | Aminoacetone + H2O + O2 -> H2O2 + 2-Oxopropanal + NH3 | cytosol | 1.4.3.4, 1.4.3.21 | MXAN_0202 and MXAN_4930 and MXAN_6060 | -
rxn01300_c: ATP:L-homoserine O-phosphotransferase | ATP + L-Homoserine -> ADP + H+ + O-Phospho-L-homoserine | cytosol | 2.7.1.39 | MXAN_1290 and MXAN_2524 | -
rxn01069_c: O-phospho-L-homoserine phosphate-lyase (adding water;L-threonine-forming) [c] | H2O + O-Phospho-L-homoserine -> Phosphate + L-Threonine | cytosol | 4.2.99.2, 4.2.3.1 | MXAN_3409 | -
rxn00737_c: L-threonine ammonia-lyase (2-oxobutanoate-forming) [c] | L-Threonine -> 2-Oxobutyrate + NH3 | cytosol | 4.3.1.19 | MXAN_5874 or MXAN_5874 or MXAN_6166 | -
rxn00420_c: O-phospho-L-serine phosphohydrolase [c] | H2O + phosphoserine -> Phosphate + L-Serine | cytosol | 3.1.3.3 | MXAN_1089 and MXAN_2679 and MXAN_1530 | -
rxn00742_c: L-cystathionine cysteine-lyase (deaminating; 2-oxobutanoate-forming) [c] | Cystathionine + H2O -> 2-Oxobutyrate + L-Cysteine + NH3 | cytosol | 4.4.1.1 | MXAN_2035 | -
rxn10770_c: choline dehydrogenase | Choline + NAD <-> Betaine aldehyde + H+ + NADH | cytosol | 1.1.1.1 | MXAN_0456 and MXAN_7323 and MXAN_5629 and MXAN_2314 and MXAN_6791 and MXAN_2282 and MXAN_4266 and MXAN_2881 | -